pyruvate fermentation to ethanol II in an organism or community that the file does not name
Subsystem of SRR22360836_bin.2 (ParkinsonLab/Chicken_microbiome), a genome-scale metabolic model of an organism or community that the file does not name. It holds 17 reactions and 2 genes.

reaction | equation | compartment | EC | gene rule | PMID
rxn00543_c0: Ethanol:NAD+ oxidoreductase | NAD + Ethanol <=> H+ + NADH + Acetaldehyde | cytosol | 1.1.1.1 | k141_114030_6146_8116 or k141_33621_3448_6027 | -
rxn00763_c0: Glycerol:NAD+ oxidoreductase | NAD + Glycerol <=> H+ + NADH + D-Glyceraldehyde | cytosol | 1.1.1.1 | k141_114030_6146_8116 or k141_33621_3448_6027 | -
rxn01530_c0: Retinol:NAD+ oxidoreductase | NAD + Retinol <=> H+ + NADH + Retinal | cytosol | 1.1.1.1 | k141_114030_6146_8116 or k141_33621_3448_6027 | -
rxn01710_c0: Propane-1,3-diol:NAD+ 1-oxidoreductase | H+ + NADH + Propanal <=> NAD + Optal | cytosol | 1.1.1.1 | k141_114030_6146_8116 or k141_33621_3448_6027 | -
rxn01902_c0: Phenylethylalcohol:NAD+ oxidoreductase | NAD + 2-phenylethanol <=> H+ + NADH + alpha-Tolualdehyde | cytosol | 1.1.1.1 | k141_114030_6146_8116 or k141_33621_3448_6027 | -
rxn02996_c0: 4-Hydroxyphenylethanol:NAD+ oxidoreductase | NAD + Tyrosol <=> H+ + NADH + 4-Hydroxyphenylacetaldehyde | cytosol | 1.1.1.1 | k141_114030_6146_8116 or k141_33621_3448_6027 | -
rxn03282_c0: rxn03282 | NAD + 5beta-Cholestane-3alpha,7alpha,26-triol <=> H+ + NADH + 3alpha,7alpha-Dihydroxy-5beta-cholestan-26-al | cytosol | 1.1.1.1 | k141_114030_6146_8116 or k141_33621_3448_6027 | -
rxn03333_c0: 3,4-Dihydroxyphenylethyleneglycol:NAD+ oxidoreductase | NAD + 3,4-Dihydroxyphenylethyleneglycol <=> H+ + NADH + 3,4-Dihydroxymandelaldehyde | cytosol | 1.1.1.1 | k141_114030_6146_8116 or k141_33621_3448_6027 | -
rxn03955_c0: 3-Methylbutanol:NAD(P) oxidoreductase | NAD + Isoamyl alcohol <=> H+ + NADH + 3-Methylbutanal | cytosol | 1.1.1.1 | k141_114030_6146_8116 or k141_33621_3448_6027 | -
rxn04726_c0: 1-hydroxymethylnaphthalene:NAD+ oxidoreductase | NAD + 1-Naphthalenemethanol <=> H+ + NADH + 1-Naphthaldehyde | cytosol | 1.1.1.1 | k141_114030_6146_8116 or k141_33621_3448_6027 | -
rxn04736_c0: (2-naphthyl)methanol:NAD+ oxidoreductase | NAD + (2-Naphthyl)methanol <=> H+ + NADH + 2-Naphthaldehyde | cytosol | 1.1.1.1 | k141_114030_6146_8116 or k141_33621_3448_6027 | -
rxn04908_c0: Trichloroethanol:NAD+ oxidoreductase | H+ + NADH + Chloral hydrate => H2O + NAD + Trichloroethanol | cytosol | 1.1.1.1 | k141_114030_6146_8116 or k141_33621_3448_6027 | -
rxn11809_c0: alcophosphamide:NAD+ oxidoreductase | H+ + NADH + Aldophosphamide <=> NAD + Alcophosphamide | cytosol | 1.1.1.1 | k141_114030_6146_8116 or k141_33621_3448_6027 | -
rxn11834_c0: 2-phenyl-1,3-propanediol monocarbamate:NAD+ oxidoreductase | NAD + 2-Phenyl-1,3-propanediol monocarbamate <=> H+ + NADH + 3-Carbamoyl-2-phenylpropionaldehyde | cytosol | 1.1.1.1 | k141_114030_6146_8116 or k141_33621_3448_6027 | -
rxn11838_c0: 4-hydroxy-5-phenyltetrahydro-1,3-oxazin-2-one:NAD+ oxidoreductase | NAD + 4-Hydroxy-5-phenyltetrahydro-1,3-oxazin-2-one <=> H+ + NADH + 5-Phenyl-1,3-oxazinane-2,4-dione | cytosol | 1.1.1.1 | k141_114030_6146_8116 or k141_33621_3448_6027 | -
rxn14054_c0: trans-3-Chloro-2-propene-1-ol:NAD+ oxidoreductase | NAD + trans-3-Chloro-2-propene-1-ol <=> H+ + NADH + 3-Chloroallyl aldehyde | cytosol | 1.1.1.1 | k141_114030_6146_8116 or k141_33621_3448_6027 | -
rxn14089_c0: cis-3-Chloro-2-propene-1-ol:NAD+ oxidoreductase | NAD + cis-3-Chloro-2-propene-1-ol <=> H+ + NADH + cis-3-Chloroallyl aldehyde | cytosol | 1.1.1.1 | k141_114030_6146_8116 or k141_33621_3448_6027 | -

Genes: k141_114030_6146_8116, k141_33621_3448_6027